Reactions with no subsystem in Mus musculus (part 6 of 9)
Subsystem of Bekaert2010_mouse_inferred_metabolic_network (BioModels MODEL1008120002), a genome-scale metabolic model of Mus musculus. It holds 679 reactions.

reaction | equation | compartment | EC | gene rule | PMID
ISO_115 | keratan sulfate II biosynthesis, precursor 3_C55H89N5O38X + Core 4_C24H40N3O15X + keratan sulfate II biosynthesis, precursor 9_C83H133N7O64S2X + keratan sulfate I biosynthesis, precursor 5_C101H164N7O75SX + keratan sulfate I biosynthesis, precursor 17_C157H252N11O127S5X + keratan sulfate I biosynthesis, precursor 14_C143H230N10O114S4X + keratan sulfate I biosynthesis, precursor 11_C129H208N9O101S3X + N4-{N-Acetyl-beta-D-glucosaminyl-(1,2)-alpha-D-mannosyl-(1,3)-[N-acetyl-beta-D-glucosaminyl-(1,2)-alpha-D-mannosyl-(1,6)]-beta-D-mannosyl-(1,4)-N-acetyl-beta-D-glucosaminyl-(1,4)-[alpha-L-fucosyl-(1,6)]-N-acetyl-beta-D-glucosaminyl}asparagine_C56H93N4O39X + keratan sulfate I biosynthesis, precursor 29_C213H340N15O179S9X + D-Glucose_C6H12O6 + keratan sulfate II biosynthesis, precursor 6_C61H98N5O46SX + keratan sulfate I biosynthesis, precursor 26_C199H318N14O166S8X + keratan sulfate I biosynthesis, precursor 2_C87H142N6O62X + keratan sulfate I biosynthesis, precursor 32_C227H362N16O192S10X + keratan sulfate II biosynthesis, precursor 3_C47H76N4O33X + keratan sulfate II biosynthesis, precursor 1_C33H53N3O23X + keratan sulfate I biosynthesis, precursor 20_C171H274N12O140S6X + keratan sulfate I biosynthesis, precursor 35_C241H384N17O205S11X + keratan sulfate I biosynthesis, precursor 23_C185H296N13O153S7X + keratan sulfate I biosynthesis, precursor 8_C115H186N8O88S2X + 24 UDPgalactose_C15H22N2O17P2 + keratan sulfate II biosynthesis, precursor 9_C75H120N6O59S2X + keratan sulfate II biosynthesis, precursor 6_C69H111N6O51SX → keratan sulfate I biosynthesis, precursor 30_C219H350N15O184S9X + keratan sulfate II biosynthesis, precursor 10_C89H143N7O69S2X + keratan sulfate I biosynthesis, precursor 27_C205H328N14O171S8X + keratan sulfate I biosynthesis, precursor 3_C93H152N6O67X + keratan sulfate II biosynthesis, precursor 7_C75H121N6O56SX + keratan sulfate I biosynthesis, precursor 24_C191H306N13O158S7X + keratan sulfate I biosynthesis, precursor 12_C135H218N9O106S3X + Lactose_C12H22O11 + keratan sulfate II biosynthesis, precursor 1_C36H60N3O25X + 24 UDP_C9H11N2O12P2 + {[galactosyl-(1,4)-N-Acetyl-glucosaminyl-(1,2)-mannosyl-(1,3)-],[N-acetyl-glucosaminyl-(1,2)-mannosyl-(1,6)-]mannosyl-(1,4)-N-acetyl-glucosaminyl-(1,4)-[fucosyl-(1,6)]-N-acetyl-glucosaminyl}asparagine_C68H113N4O49X + 24 H+_H + keratan sulfate I biosynthesis, precursor 33_C233H372N16O197S10X + keratan sulfate I biosynthesis, precursor 18_C163H262N11O132S5X + keratan sulfate I biosynthesis, precursor 9_C121H196N8O93S2X + keratan sulfate II biosynthesis, precursor 7_C67H108N5O51SX + keratan sulfate I biosynthesis, precursor 15_C149H240N10O119S4X + keratan sulfate I biosynthesis, precursor 36_C247H394N17O210S11X + keratan sulfate II biosynthesis, precursor 2_C39H63N3O28X + keratan sulfate II biosynthesis, precursor 4_C61H99N5O43X + keratan sulfate II biosynthesis, precursor 4_C53H86N4O38X + keratan sulfate II biosynthesis, precursor 10_C81H130N6O64S2X + keratan sulfate I biosynthesis, precursor 6_C107H174N7O80SX + keratan sulfate I biosynthesis, precursor 21_C177H284N12O145S6X | GolgiApparatus | 2.4.1.38, 2.4.1.22 | - | -
ISO_683 | keratan sulfate I biosynthesis, precursor 30_C219H350N15O184S9X + keratan sulfate I biosynthesis, precursor 27_C205H328N14O171S8X + keratan sulfate I biosynthesis, precursor 3_C93H152N6O67X + keratan sulfate II biosynthesis, precursor 7_C75H121N6O56SX + keratan sulfate I biosynthesis, precursor 24_C191H306N13O158S7X + keratan sulfate I biosynthesis, precursor 12_C135H218N9O106S3X + keratan sulfate I biosynthesis, precursor 1_C79H129N5O57X + 18 UDP-N-acetyl-D-glucosamine_C17H25N3O17P2 + keratan sulfate I biosynthesis, precursor 33_C233H372N16O197S10X + keratan sulfate I biosynthesis, precursor 9_C121H196N8O93S2X + keratan sulfate I biosynthesis, precursor 18_C163H262N11O132S5X + keratan sulfate II biosynthesis, precursor 7_C67H108N5O51SX + keratan sulfate I biosynthesis, precursor 15_C149H240N10O119S4X + keratan sulfate II biosynthesis, precursor 2_C39H63N3O28X + keratan sulfate II boisynthesis, precursor 2_C47H76N4O33X + keratan sulfate II biosynthesis, precursor 4_C61H99N5O43X + keratan sulfate II biosynthesis, precursor 4_C53H86N4O38X + keratan sulfate I biosynthesis, precursor 6_C107H174N7O80SX + keratan sulfate I biosynthesis, precursor 21_C177H284N12O145S6X → keratan sulfate II biosynthesis, precursor 3_C55H89N5O38X + keratan sulfate I biosynthesis, precursor 25_C199H319N14O163S7X + keratan sulfate II biosynthesis, precursor 8_C83H134N7O61SX + keratan sulfate I biosynthesis, precursor 31_C227H363N16O189S9X + keratan sulfate I biosynthesis, precursor 28_C213H341N15O176S8X + 18 UDP_C9H11N2O12P2 + keratan sulfate I biosynthesis, precursor 7_C115H187N8O85SX + 18 H+_H + keratan sulfate I biosynthesis, precursor 10_C129H209N9O98S2X + keratan sulfate II biosynthesis, precursor 5_C61H99N5O43X + keratan sulfate II biosynthesis, precursor 8_C75H121N6O56SX + keratan sulfate I biosynthesis, precursor 22_C185H297N13O150S6X + keratan sulfate I biosynthesis, precursor 2_C87H142N6O62X + keratan sulfate II biosynthesis, precursor 3_C47H76N4O33X + keratan sulfate I biosynthesis, precursor 13_C143H231N10O111S3X + keratan sulfate I biosynthesis, precursor 4_C101H165N7O72X + keratan sulfate II biosynthesis, precursor 5_C69H112N6O48X + keratan sulfate I biosynthesis, precursor 34_C241H385N17O202S10X + keratan sulfate I biosynthesis, precursor 16_C157H253N11O124S4X + keratan sulfate I biosynthesis, precursor 19_C171H275N12O137S5X | GolgiApparatus | 2.4.1.149 | - | -
ISO_696 | keratan sulfate II biosynthesis, precursor 3_C55H89N5O38X + Core 4_C24H40N3O15X + keratan sulfate II biosynthesis, precursor 9_C83H133N7O64S2X + keratan sulfate I biosynthesis, precursor 5_C101H164N7O75SX + keratan sulfate I biosynthesis, precursor 17_C157H252N11O127S5X + keratan sulfate I biosynthesis, precursor 14_C143H230N10O114S4X + keratan sulfate I biosynthesis, precursor 11_C129H208N9O101S3X + N4-{N-Acetyl-beta-D-glucosaminyl-(1,2)-alpha-D-mannosyl-(1,3)-[N-acetyl-beta-D-glucosaminyl-(1,2)-alpha-D-mannosyl-(1,6)]-beta-D-mannosyl-(1,4)-N-acetyl-beta-D-glucosaminyl-(1,4)-[alpha-L-fucosyl-(1,6)]-N-acetyl-beta-D-glucosaminyl}asparagine_C56H93N4O39X + keratan sulfate I biosynthesis, precursor 29_C213H340N15O179S9X + keratan sulfate II biosynthesis, precursor 6_C61H98N5O46SX + keratan sulfate I biosynthesis, precursor 26_C199H318N14O166S8X + keratan sulfate I biosynthesis, precursor 2_C87H142N6O62X + keratan sulfate I biosynthesis, precursor 32_C227H362N16O192S10X + keratan sulfate II biosynthesis, precursor 3_C47H76N4O33X + keratan sulfate II biosynthesis, precursor 1_C33H53N3O23X + keratan sulfate I biosynthesis, precursor 20_C171H274N12O140S6X + keratan sulfate I biosynthesis, precursor 35_C241H384N17O205S11X + keratan sulfate I biosynthesis, precursor 23_C185H296N13O153S7X + keratan sulfate I biosynthesis, precursor 8_C115H186N8O88S2X + 23 UDPgalactose_C15H22N2O17P2 + keratan sulfate II biosynthesis, precursor 9_C75H120N6O59S2X + keratan sulfate II biosynthesis, precursor 6_C69H111N6O51SX → keratan sulfate I biosynthesis, precursor 30_C219H350N15O184S9X + keratan sulfate II biosynthesis, precursor 10_C89H143N7O69S2X + keratan sulfate I biosynthesis, precursor 27_C205H328N14O171S8X + keratan sulfate I biosynthesis, precursor 3_C93H152N6O67X + keratan sulfate II biosynthesis, precursor 7_C75H121N6O56SX + keratan sulfate I biosynthesis, precursor 24_C191H306N13O158S7X + keratan sulfate I biosynthesis, precursor 12_C135H218N9O106S3X + keratan sulfate II biosynthesis, precursor 1_C36H60N3O25X + 23 UDP_C9H11N2O12P2 + {[galactosyl-(1,4)-N-Acetyl-glucosaminyl-(1,2)-mannosyl-(1,3)-],[N-acetyl-glucosaminyl-(1,2)-mannosyl-(1,6)-]mannosyl-(1,4)-N-acetyl-glucosaminyl-(1,4)-[fucosyl-(1,6)]-N-acetyl-glucosaminyl}asparagine_C68H113N4O49X + 23 H+_H + keratan sulfate I biosynthesis, precursor 33_C233H372N16O197S10X + keratan sulfate I biosynthesis, precursor 18_C163H262N11O132S5X + keratan sulfate I biosynthesis, precursor 9_C121H196N8O93S2X + keratan sulfate II biosynthesis, precursor 7_C67H108N5O51SX + keratan sulfate I biosynthesis, precursor 15_C149H240N10O119S4X + keratan sulfate I biosynthesis, precursor 36_C247H394N17O210S11X + keratan sulfate II biosynthesis, precursor 2_C39H63N3O28X + keratan sulfate II biosynthesis, precursor 4_C61H99N5O43X + keratan sulfate II biosynthesis, precursor 4_C53H86N4O38X + keratan sulfate II biosynthesis, precursor 10_C81H130N6O64S2X + keratan sulfate I biosynthesis, precursor 6_C107H174N7O80SX + keratan sulfate I biosynthesis, precursor 21_C177H284N12O145S6X | GolgiApparatus | 2.4.1.38 | - | -
ISO_833 | keratan sulfate II biosynthesis, precursor 10_C89H143N7O69S2X + keratan sulfate I biosynthesis, precursor 36_C247H394N17O210S11X + 3 3'-Phosphoadenylyl sulfate_C10H11N5O13P2S + keratan sulfate II biosynthesis, precursor 10_C81H130N6O64S2X → keratan sulfate I_C247H393N17O213S12X + 3 Adenosine 3',5'-bisphosphate_C10H11N5O10P2 + keratan sulfate II (core 2-linked)_C81H129N6O67S3X + keratan sulfate II (core 4-linked)_C89H142N7O72S3X + 3 H+_H | GolgiApparatus | - | - | -
ISO_447 | keratan sulfate II biosynthesis, precursor 10_C89H143N7O69S2X + chondroitin sulfate D (GlcNAc6S-GlcA2S), precursor 4_C45H66N2O45S3X + chondroitin sulfate C (GalNAc6S-GlcA), precursor 3_C45H67N2O42S2X + 8 3'-Phosphoadenylyl sulfate_C10H11N5O13P2S + chondroitin sulfate precursor (GalNAc-GlcA-(Gal)2-Xyl-L-Ser (protein))_C31H49NO25X + chondroitin sulfate E (GalNAc4,6diS-GlcA), precursor 4_C45H65N2O48S4X + keratan sulfate I biosynthesis, precursor 36_C247H394N17O210S11X + keratan sulfate II biosynthesis, precursor 10_C81H130N6O64S2X → keratan sulfate I_C247H393N17O213S12X + chondroitin sulfate C (GalNAc6S-GlcA) and D (GlcNAc6S-GlcA2S), precursor 1_C31H47NO31S2X + chondroitin sulfate C (GalNAc6S-GlcA) proteoglycan_C45H66N2O45S3X + 8 H+_H + chondroitin sulfate D (GlcNAc6S-GlcA2S), precursor 5_C45H65N2O48S4X + 8 Adenosine 3',5'-bisphosphate_C10H11N5O10P2 + keratan sulfate II (core 2-linked)_C81H129N6O67S3X + keratan sulfate II (core 4-linked)_C89H142N7O72S3X + chondroitin sulfate E (GalNAc4,6diS-GlcA), precursor 5b_C45H64N2O51S5X | GolgiApparatus | 2.8.2.17 | - | -
ISO_454 | chondroitin sulfate A (GalNAc4S-GlcA), B (IdoA2S-GalNAc4S), and E (GalNAc4,6diS-GlcA), precursor 1_C31H47NO31S2X + chondroitin sulfate D (GlcNAc6S-GlcA2S) precursor 2_C31H46NO34S3X + chondroitin sulfate D (GlcNAc6S-GlcA2S), precursor 3_C37H53NO40S3X + 4 UDP-N-acetyl-D-glucosamine_C17H25N3O17P2 + chondroitin sulfate E (GalNAc4,6diS-GlcA), precursor 3_C37H52NO43S4X + 4 UDP-D-glucuronate_C15H19N2O18P2 + chondroitin sulfate C (GalNAc6S-GlcA) and D (GlcNAc6S-GlcA2S), precursor 1_C31H47NO31S2X + chondroitin sulfate A (GalNAc4S-GlcA) and B (IdoA2S-GalNAc4S), precursor 2_C37H54NO37S2X + chondroitin sulfate C (GalNAc6S-GlcA), precursor 2_C37H54NO37S2X + chondroitin sulfate E (GalNAc4,6diS-GlcA), precursor 2_C31H45NO37S4X → chondroitin sulfate A (GalNAc4S-GlcA) and B (IdoA2S-GalNAc4S), precursor 3_C45H67N2O42S2X + 8 UDP_C9H11N2O12P2 + 8 H+_H + chondroitin sulfate E (GalNAc4,6diS-GlcA), precursor 4_C45H65N2O48S4X + chondroitin sulfate D (GlcNAc6S-GlcA2S), precursor 3_C37H53NO40S3X + chondroitin sulfate E (GalNAc4,6diS-GlcA), precursor 3_C37H52NO43S4X + chondroitin sulfate D (GlcNAc6S-GlcA2S), precursor 4_C45H66N2O45S3X + chondroitin sulfate C (GalNAc6S-GlcA), precursor 3_C45H67N2O42S2X + chondroitin sulfate A (GalNAc4S-GlcA) and B (IdoA2S-GalNAc4S), precursor 2_C37H54NO37S2X + chondroitin sulfate C (GalNAc6S-GlcA), precursor 2_C37H54NO37S2X | GolgiApparatus | 2.4.1.175 | - | -
ISO_635 | chondroitin sulfate D (GlcNAc6S-GlcA2S), precursor 3_C37H53NO40S3X + chondroitin sulfate C (GalNAc6S-GlcA), precursor 2_C37H54NO37S2X + 4 UDP-N-acetyl-D-glucosamine_C17H25N3O17P2 + chondroitin sulfate E (GalNAc4,6diS-GlcA), precursor 3_C37H52NO43S4X + UDP-N-acetyl-D-galactosamine_C17H25N3O17P2 + chondroitin sulfate/heparan sulfate linkage region (GlcA-(Gal)2-Xyl-L-Ser (protein))_C23H36O20X + chondroitin sulfate A (GalNAc4S-GlcA) and B (IdoA2S-GalNAc4S), precursor 2_C37H54NO37S2X → chondroitin sulfate D (GlcNAc6S-GlcA2S), precursor 4_C45H66N2O45S3X + 5 UDP_C9H11N2O12P2 + 5 H+_H + chondroitin sulfate C (GalNAc6S-GlcA), precursor 3_C45H67N2O42S2X + chondroitin sulfate A (GalNAc4S-GlcA) and B (IdoA2S-GalNAc4S), precursor 3_C45H67N2O42S2X + chondroitin sulfate E (GalNAc4,6diS-GlcA), precursor 4_C45H65N2O48S4X + chondroitin sulfate precursor (GalNAc-GlcA-(Gal)2-Xyl-L-Ser (protein))_C31H49NO25X | GolgiApparatus | 2.4.1.174, 2.4.1.175 | - | -
ISO_554 | chondroitin sulfate B (IdoA2S-GalNAc4S), precursor 4_C45H67N2O42S2X + 5 3'-Phosphoadenylyl sulfate_C10H11N5O13P2S + chondroitin sulfate A (GalNAc4S-GlcA) and B (IdoA2S-GalNAc4S), precursor 3_C45H67N2O42S2X + chondroitin sulfate E (GalNAc4,6diS-GlcA), precursor 4_C45H65N2O48S4X + chondroitin sulfate precursor (GalNAc-GlcA-(Gal)2-Xyl-L-Ser (protein))_C31H49NO25X → chondroitin sulfate A (GalNAc4S-GlcA) proteoglycan_C45H66N2O45S3X + 5 H+_H + chondroitin sulfate A (GalNAc4S-GlcA), B (IdoA2S-GalNAc4S), and E (GalNAc4,6diS-GlcA), precursor 1_C31H47NO31S2X + chondroitin sulfate E (GalNAc4,6diS-GlcA), precursor 5a_C45H64N2O51S5X + 5 Adenosine 3',5'-bisphosphate_C10H11N5O10P2 + chondroitin sulfate B (IdoA2S-GalNAc4s), precursor 5_C45H66N2O45S3X | GolgiApparatus | 2.8.2.5 | - | -
ISO_632 | chondroitin sulfate D (GlcNAc6S-GlcA2S), precursor 4_C45H66N2O45S3X + chondroitin sulfate A (GalNAc4S-GlcA), B (IdoA2S-GalNAc4S), and E (GalNAc4,6diS-GlcA), precursor 1_C31H47NO31S2X + chondroitin sulfate C (GalNAc6S-GlcA), precursor 3_C45H67N2O42S2X + 8 3'-Phosphoadenylyl sulfate_C10H11N5O13P2S + chondroitin sulfate E (GalNAc4,6diS-GlcA), precursor 5a_C45H64N2O51S5X + chondroitin sulfate precursor (GalNAc-GlcA-(Gal)2-Xyl-L-Ser (protein))_C31H49NO25X + chondroitin sulfate E (GalNAc4,6diS-GlcA), precursor 4_C45H65N2O48S4X → chondroitin sulfate C (GalNAc6S-GlcA) and D (GlcNAc6S-GlcA2S), precursor 1_C31H47NO31S2X + chondroitin sulfate C (GalNAc6S-GlcA) proteoglycan_C45H66N2O45S3X + 8 H+_H + chondroitin sulfate D (GlcNAc6S-GlcA2S), precursor 5_C45H65N2O48S4X + 8 Adenosine 3',5'-bisphosphate_C10H11N5O10P2 + chondroitin sulfate E (GalNAc4,6diS-GlcA), precursor 5b_C45H64N2O51S5X + chondroitin sulfate E (GalNAc4,6diS-GlcA) proteoglycan_C45H63N2O54S6X + chondroitin sulfate E (GalNAc4,6diS-GlcA), precursor 2_C31H45NO37S4X | GolgiApparatus | 2.8.2.17 | - | -
ISO_346 | chondroitin sulfate C (GalNAc6S-GlcA) and D (GlcNAc6S-GlcA2S), precursor 1_C31H47NO31S2X + 3 3'-Phosphoadenylyl sulfate_C10H11N5O13P2S + chondroitin sulfate D (GlcNAc6S-GlcA2S), precursor 5_C45H65N2O48S4X + chondroitin sulfate B (IdoA2S-GalNAc4s), precursor 5_C45H66N2O45S3X → 3 H+_H + chondroitin sulfate D (GlcNAc6S-GlcA2S) precursor 2_C31H46NO34S3X + chondroitin sulfate B / dermatan sulfate (IdoA2S-GalNAc4S) proteoglycan_C45H65N2O48S4X + 3 Adenosine 3',5'-bisphosphate_C10H11N5O10P2 + chondroitin sulfate D (GlcNAc6S-GlcA2S) proteoglycan_C45H64N2O51S5X | GolgiApparatus | - | - | -
ISO_54 | chondroitin sulfate C (GalNAc6S-GlcA) and D (GlcNAc6S-GlcA2S), precursor 1_C31H47NO31S2X + chondroitin sulfate A (GalNAc4S-GlcA), B (IdoA2S-GalNAc4S), and E (GalNAc4,6diS-GlcA), precursor 1_C31H47NO31S2X + chondroitin sulfate D (GlcNAc6S-GlcA2S) precursor 2_C31H46NO34S3X + 4 UDP-D-glucuronate_C15H19N2O18P2 + chondroitin sulfate E (GalNAc4,6diS-GlcA), precursor 2_C31H45NO37S4X → chondroitin sulfate D (GlcNAc6S-GlcA2S), precursor 3_C37H53NO40S3X + chondroitin sulfate C (GalNAc6S-GlcA), precursor 2_C37H54NO37S2X + 4 UDP_C9H11N2O12P2 + 4 H+_H + chondroitin sulfate E (GalNAc4,6diS-GlcA), precursor 3_C37H52NO43S4X + chondroitin sulfate A (GalNAc4S-GlcA) and B (IdoA2S-GalNAc4S), precursor 2_C37H54NO37S2X | GolgiApparatus | - | - | -
ISO_29 | 3 CMP-N-acetylneuraminate_C20H29N4O16P + keratan sulfate II biosynthesis, precursor 1_C36H60N3O25X + Core 2_C22H37N2O15X + T antigen (core 1)_C14H24NO10X → keratan sulfate II biosynthesis, precursor 1_C33H53N3O23X + sialyl-T antigen_C25H40N2O18X + keratan sulfate II boisynthesis, precursor 2_C47H76N4O33X + 3 H+_H + 3 CMP_C9H12N3O8P | GolgiApparatus | 2.4.99.4 | - | -
ISO_108 | sialyl-T antigen_C25H40N2O18X + 2 CMP-N-acetylneuraminate_C20H29N4O16P + Tn antigen_C8H14NO5X → disialyl-T antigen_C36H56N3O26X + 2 H+_H + sialyl-Tn antigen_C19H30N2O13X + 2 CMP_C9H12N3O8P | GolgiApparatus | 2.4.99.3 | - | -
ISO_688 | galactosylgloboside (homo sapiens)_C50H89N2O27FULLRCO + ganglioside GM1 (homo sapiens)_C55H95N3O30FULLRCO + 6 CMP-N-acetylneuraminate_C20H29N4O16P + keratan sulfate II biosynthesis, precursor 1_C36H60N3O25X + GA1 (homo sapiens)_C44H79N2O22FULLRCO + GD1b (homo sapiens)_C66H111N4O38FULLRCO + Core 2_C22H37N2O15X → GD1a (homo sapiens)_C66H111N4O38FULLRCO + 6 H+_H + sialyl galactosylgloboside (homo sapiens)_C61H105N3O35FULLRCO + GM1b (homo sapiens)_C55H95N3O30FULLRCO + keratan sulfate II biosynthesis, precursor 1_C33H53N3O23X + keratan sulfate II boisynthesis, precursor 2_C47H76N4O33X + 6 CMP_C9H12N3O8P + GT1b (homo sapiens)_C77H127N5O46FULLRCO | GolgiApparatus | 2.4.99.4 | - | -
ISO_342 | 2 CMP-N-acetylneuraminate_C20H29N4O16P + sialyl galactosylgloboside (homo sapiens)_C61H105N3O35FULLRCO + ganglioside GM3 (homo sapiens)_C41H72N2O20FULLRCO → 2 H+_H + disialyl galactosylgloboside (homo sapiens)_C72H121N4O43FULLRCO + 2 CMP_C9H12N3O8P + GD3 (homo sapiens)_C52H88N3O28FULLRCO | GolgiApparatus | 2.4.99.8 | - | -
ISO_234 | GD1a (homo sapiens)_C66H111N4O38FULLRCO + GM1b (homo sapiens)_C55H95N3O30FULLRCO + 6 CMP-N-acetylneuraminate_C20H29N4O16P + Sialyl-3-paragloboside_C55H95N3O30FULLRCO + GQ1c (homo sapiens)_C88H143N6O54FULLRCO + GT1b (homo sapiens)_C77H127N5O46FULLRCO + GD3 (homo sapiens)_C52H88N3O28FULLRCO → GP1c alpha (homo sapiens)_C99H159N7O62FULLRCO + GT1a (homo sapiens)_C77H127N5O46FULLRCO + 3',8'-LD1 + 6 H+_H + 6 CMP_C9H12N3O8P + GD1c (homo sapiens)_C66H111N4O38FULLRCO + GQ1b (homo sapiens)_C88H143N6O54FULLRCO + GT3 (homo sapiens)_C63H104N4O36FULLRCO | GolgiApparatus | 2.4.99.8 | - | -
ISO_546 | GT3 (homo sapiens)_C63H104N4O36FULLRCO + galactosyl glucosyl ceramide_C30H56NO12FULLRCO + 4 UDP-N-acetyl-D-galactosamine_C17H25N3O17P2 + ganglioside GM3 (homo sapiens)_C41H72N2O20FULLRCO + GD3 (homo sapiens)_C52H88N3O28FULLRCO → GD2 (homo sapiens)_C60H101N4O33FULLRCO + 4 UDP_C9H11N2O12P2 + 4 H+_H + GA2 (homo sapiens)_C38H69N2O17FULLRCO + GT2 (homo sapiens)_C71H117N5O41FULLRCO + ganglioside GM2 (homo sapiens)_C49H85N3O25FULLRCO | GolgiApparatus | 2.4.1.92 | - | -
ISO_938 | GD2 (homo sapiens)_C60H101N4O33FULLRCO + GA2 (homo sapiens)_C38H69N2O17FULLRCO + GT2 (homo sapiens)_C71H117N5O41FULLRCO + ganglioside GM2 (homo sapiens)_C49H85N3O25FULLRCO + 4 UDPgalactose_C15H22N2O17P2 → ganglioside GM1 (homo sapiens)_C55H95N3O30FULLRCO + 4 UDP_C9H11N2O12P2 + 4 H+_H + GA1 (homo sapiens)_C44H79N2O22FULLRCO + GT1c (homo sapiens)_C77H127N5O46FULLRCO + GD1b (homo sapiens)_C66H111N4O38FULLRCO | GolgiApparatus | 2.4.1.62 | - | -
ISO_111 | 8 CMP-N-acetylneuraminate_C20H29N4O16P + GD1a (homo sapiens)_C66H111N4O38FULLRCO + GT1aalpha (homo sapiens)_C77H127N5O46FULLRCO + GA2 (homo sapiens)_C38H69N2O17FULLRCO + 2 sialyl galactosylgloboside (homo sapiens)_C61H105N3O35FULLRCO + GM1alpha (homo sapiens)_C55H95N3O30FULLRCO + GT1c (homo sapiens)_C77H127N5O46FULLRCO + GQ1c (homo sapiens)_C88H143N6O54FULLRCO → GP1c (homo sapiens)_C99H159N7O62FULLRCO + 8 H+_H + GQ1balpha (homo sapiens)_C88H143N6O54FULLRCO + sialyl (2,3) sialyl (2,6) galactosylgloboside (homo sapiens)_C72H121N4O43FULLRCO + GT1aalpha (homo sapiens)_C77H127N5O46FULLRCO + sialyl (1,3) sialyl (2,6) galactosylgloboside (homo sapiens)_C72H121N4O43FULLRCO + GQ1c (homo sapiens)_C88H143N6O54FULLRCO + 8 CMP_C9H12N3O8P + GM2alpha (homo sapiens)_C49H85N3O25FULLRCO + GD1beta (homo sapiens)_C66H111N4O38FULLRCO | GolgiApparatus | - | - | -
ISO_713 | GD1a (homo sapiens)_C66H111N4O38FULLRCO + 3 CMP-N-acetylneuraminate_C20H29N4O16P + GM1b (homo sapiens)_C55H95N3O30FULLRCO + GT1b (homo sapiens)_C77H127N5O46FULLRCO → 3 H+_H + GQ1balpha (homo sapiens)_C88H143N6O54FULLRCO + GD1a (homo sapiens)_C66H111N4O38FULLRCO + GT1aalpha (homo sapiens)_C77H127N5O46FULLRCO + 3 CMP_C9H12N3O8P | GolgiApparatus | - | - | -
Alpha-N-acetylgalactosaminide alpha-2,6-sialyltransferase 3 | CMP-N-acetylneuraminate_C20H29N4O16P + GM1b (homo sapiens)_C55H95N3O30FULLRCO → H+_H + GD1a (homo sapiens)_C66H111N4O38FULLRCO + CMP_C9H12N3O8P | GolgiApparatus | - | - | -
ISO_321 | 2 CMP-N-acetylneuraminate_C20H29N4O16P + keratan sulfate II biosynthesis, precursor 1_C36H60N3O25X + Core 2_C22H37N2O15X → 2 H+_H + keratan sulfate II biosynthesis, precursor 1_C33H53N3O23X + keratan sulfate II boisynthesis, precursor 2_C47H76N4O33X + 2 CMP_C9H12N3O8P | GolgiApparatus | 2.4.99.4 | - | -
beta-galactoside alpha-2,6-sialyltransferase | 2 CMP-N-acetylneuraminate_C20H29N4O16P + {[galactosyl-(1,4)-N-Acetyl-glucosaminyl-(1,2)-mannosyl-(1,3)-],[N-acetyl-glucosaminyl-(1,2)-mannosyl-(1,6)-]mannosyl-(1,4)-N-acetyl-glucosaminyl-(1,4)-[fucosyl-(1,6)]-N-acetyl-glucosaminyl}asparagine_C68H113N4O49X → 2 H+_H + 2 CMP_C9H12N3O8P + PA6_C90H145N6O65X | GolgiApparatus | 2.4.99.1 | - | -
ISO_474 | 2 CMP-N-acetylneuraminate_C20H29N4O16P + {[galactosyl-(1,4)-N-Acetyl-glucosaminyl-(1,2)-mannosyl-(1,3)-],[N-acetyl-glucosaminyl-(1,2)-mannosyl-(1,6)-]mannosyl-(1,4)-N-acetyl-glucosaminyl-(1,4)-[fucosyl-(1,6)]-N-acetyl-glucosaminyl}asparagine_C68H113N4O49X + Lc4Cer_C44H79N2O22FULLRCO → keratan sulfate I biosynthesis, precursor 1_C79H129N5O57X + 2 H+_H + (Gal)3 (Glc)1 (GlcNAc)1 (Cer)1_C55H95N3O30FULLRCO + 2 CMP_C9H12N3O8P | GolgiApparatus | 2.4.99.6 | - | -
ISO_274 | Lactoneotetraosylceramide_C44H79N2O22FULLRCO + 2 CMP-N-acetylneuraminate_C20H29N4O16P + i-antigen_C58H102N3O32FULLRCO → Sialyl-3-paragloboside_C55H95N3O30FULLRCO + 2 H+_H + VI3NeuAc-nLc6Cer_C69H118N4O40FULLRCO + 2 CMP_C9H12N3O8P | GolgiApparatus | - | - | -
Lactosylceramide alpha-2,3-sialyltransferase, Golgi apparatus | CMP-N-acetylneuraminate_C20H29N4O16P + galactosyl glucosyl ceramide_C30H56NO12FULLRCO → H+_H + CMP_C9H12N3O8P + ganglioside GM3 (homo sapiens)_C41H72N2O20FULLRCO | GolgiApparatus | 2.4.99.9 | - | -
UDP-GlcNAc:betaGal beta-1,3-N-acetylglucosaminyltransferase 5 | UDP-N-acetyl-D-glucosamine_C17H25N3O17P2 + galactosyl glucosyl ceramide_C30H56NO12FULLRCO → (Gal)1 (Glc)1 (GlcNAc)1 (Cer)1_C38H69N2O17FULLRCO + UDP_C9H11N2O12P2 + H+_H | GolgiApparatus | - | - | -
GlcNAc N-deacetylase / N-sulfotransferase | heparan sulfate, precursor 9_C87H129N5O69X + 4 H2O_H2O + 4 3'-Phosphoadenylyl sulfate_C10H11N5O13P2S → 4 Acetate_C2H3O2 + 4 H+_H + 4 Adenosine 3',5'-bisphosphate_C10H11N5O10P2 + heparan sulfate, precursor 10_C79H121N5O77S4X | GolgiApparatus | - | - | -
heparosan-N-sulfate-glucuronate 5-epimerase | heparan sulfate, precursor 10_C79H121N5O77S4X → heparan sulfate, precursor 11_C79H121N5O77S4X | GolgiApparatus | 5.1.3.17 | - | -
uronyl 2-sulfotransferase, Golgi | heparan sulfate, precursor 11_C79H121N5O77S4X + 2 3'-Phosphoadenylyl sulfate_C10H11N5O13P2S → 2 H+_H + 2 Adenosine 3',5'-bisphosphate_C10H11N5O10P2 + heparan sulfate, precursor 12_C79H119N5O83S6X | GolgiApparatus | - | - | -
heparan sulfate 6-sulfotransferase, Golgi apparatus | 3 3'-Phosphoadenylyl sulfate_C10H11N5O13P2S + heparan sulfate, precursor 12_C79H119N5O83S6X → 3 H+_H + 3 Adenosine 3',5'-bisphosphate_C10H11N5O10P2 + heparan sulfate, precursor 13_C79H116N5O92S9X | GolgiApparatus | - | - | -
ISO_835 | 2 3'-Phosphoadenylyl sulfate_C10H11N5O13P2S + heparan sulfate, precursor 14_C79H115N5O95S10X + heparan sulfate, precursor 13_C79H116N5O92S9X → 2 H+_H + heparan sulfate, precursor 15_C79H114N5O98S11X + heparan sulfate, precursor 14_C79H115N5O95S10X + 2 Adenosine 3',5'-bisphosphate_C10H11N5O10P2 | GolgiApparatus | 2.8.2.23 | - | -
ISO_869 | heparan sulfate, precursor 15_C79H114N5O98S11X + 3 3'-Phosphoadenylyl sulfate_C10H11N5O13P2S + heparan sulfate, precursor 14_C79H115N5O95S10X + heparan sulfate, precursor 13_C79H116N5O92S9X → 3 H+_H + heparan sulfate, precursor 15_C79H114N5O98S11X + heparan sulfate proteoglycan_C79H113N5O101S12X + heparan sulfate, precursor 14_C79H115N5O95S10X + 3 Adenosine 3',5'-bisphosphate_C10H11N5O10P2 | GolgiApparatus | 2.8.2.23 | - | -
heparin-glucosamine 3-O-sulfotransferase | 3'-Phosphoadenylyl sulfate_C10H11N5O13P2S + heparan sulfate, precursor 14_C79H115N5O95S10X → H+_H + heparan sulfate, precursor 15_C79H114N5O98S11X + Adenosine 3',5'-bisphosphate_C10H11N5O10P2 | GolgiApparatus | 2.8.2.23 | - | -
heparin-glucosamine 3-O-sulfotransferase | heparan sulfate, precursor 15_C79H114N5O98S11X + 3'-Phosphoadenylyl sulfate_C10H11N5O13P2S → H+_H + heparan sulfate proteoglycan_C79H113N5O101S12X + Adenosine 3',5'-bisphosphate_C10H11N5O10P2 | GolgiApparatus | 2.8.2.23 | - | -
heparin-glucosamine 3-O-sulfotransferase | 3'-Phosphoadenylyl sulfate_C10H11N5O13P2S + heparan sulfate, precursor 13_C79H116N5O92S9X → H+_H + heparan sulfate, precursor 14_C79H115N5O95S10X + Adenosine 3',5'-bisphosphate_C10H11N5O10P2 | GolgiApparatus | 2.8.2.23 | - | -
ISO_414 | 2 (alpha-D-mannosyl)7-beta-D-mannosyl-diacetylchitobiosyl-L-asparagine, isoform B (protein)_C64H107N2O50X + (alpha-D-mannosyl)5-beta-D-mannosyl-diacetylchitobiosyl-L-asparagine (protein)_C52H87N2O40X + (alpha-D-mannosyl)5-beta-D-mannosyl-diacetylchitobiosyl-L-asparagine (protein)_C52H87N2O40X + (alpha-D-mannosyl)7-beta-D-mannosyl-diacetylchitobiosyl-L-asparagine, isoform C (protein)_C64H107N2O50X + 15 H2O_H2O + (alpha-D-mannosyl)6-beta-D-mannosyl-diacetylchitobiosyl-L-asparagine (protein)_C58H97N2O45X + (alpha-D-mannosyl)6-beta-D-mannosyl-diacetylchitobiosyl-L-asparagine (protein)_C58H97N2O45X + 2 (alpha-D-mannosyl)7-beta-D-mannosyl-diacetylchitobiosyl-L-asparagine, isoform A (protein)_C64H107N2O50X + 2 (alpha-D-mannosyl)6-beta-D-mannosyl-diacetylchitobiosyl-L-asparagine (protein)_C58H97N2O45X + 2 (alpha-D-mannosyl)8-beta-D-mannosyl-diacetylchitobiosyl-L-asparagine (protein)_C70H117N2O55X + (alpha-D-mannosyl)5-beta-D-mannosyl-diacetylchitobiosyl-L-asparagine (protein)_C52H87N2O40X + (alpha-D-mannosyl)6-beta-D-mannosyl-diacetylchitobiosyl-L-asparagine (protein)_C58H97N2O45X → 3 (alpha-D-mannosyl)4-beta-D-mannosyl-diacetylchitobiosyl-L-asparagine (protein)_C46H77N2O35X + (alpha-D-mannosyl)5-beta-D-mannosyl-diacetylchitobiosyl-L-asparagine (protein)_C52H87N2O40X + 2 (alpha-D-mannosyl)5-beta-D-mannosyl-diacetylchitobiosyl-L-asparagine (protein)_C52H87N2O40X + (alpha-D-mannosyl)7-beta-D-mannosyl-diacetylchitobiosyl-L-asparagine, isoform C (protein)_C64H107N2O50X + (alpha-D-mannosyl)6-beta-D-mannosyl-diacetylchitobiosyl-L-asparagine (protein)_C58H97N2O45X + 2 (alpha-D-mannosyl)6-beta-D-mannosyl-diacetylchitobiosyl-L-asparagine (protein)_C58H97N2O45X + (alpha-D-mannosyl)7-beta-D-mannosyl-diacetylchitobiosyl-L-asparagine, isoform A (protein)_C64H107N2O50X + (alpha-D-mannosyl)6-beta-D-mannosyl-diacetylchitobiosyl-L-asparagine (protein)_C58H97N2O45X + 15 D-Mannose_C6H12O6 + 2 (alpha-D-mannosyl)5-beta-D-mannosyl-diacetylchitobiosyl-L-asparagine (protein)_C52H87N2O40X + (alpha-D-mannosyl)6-beta-D-mannosyl-diacetylchitobiosyl-L-asparagine (protein)_C58H97N2O45X | GolgiApparatus | 3.2.1.113 | - | -
alpha-1,3-mannosyl-glycoprotein 2-beta-N-acetylglucosaminyltransferase | (alpha-D-mannosyl)4-beta-D-mannosyl-diacetylchitobiosyl-L-asparagine (protein)_C46H77N2O35X + UDP-N-acetyl-D-glucosamine_C17H25N3O17P2 → UDP_C9H11N2O12P2 + H+_H + (N-acetyl-D-glucosaminyl-(alpha-D-mannosyl)4-beta-D-mannosyl-diacetylchitobiosyl)-L-asparagine (protein)_C54H90N3O40X | GolgiApparatus | 2.4.1.101 | - | -